Sulfur cycle - Phocaeicola coprophilus
KEGG pathway pcop01320
Organism: Phocaeicola coprophilus (Prokaryotes > Bacteria > Bacteroidota > Phocaeicola)
Projected from a reference pathway through KEGG orthologs, so not all of it need apply to this organism.
Class: Pathway map

Reactions:
- Sulfate => Adenylyl sulfate. ATP + Sulfate <=> Diphosphate + Adenylyl sulfate (R00529, EC 2.7.7.4). Catalysed by sulfate adenylyltransferase subunit 1: cysN (I6J50_17300); sulfate adenylyltransferase subunit 2: cysD (I6J50_17305).
- Adenylyl sulfate => 3'-Phosphoadenylyl sulfate. ATP + Adenylyl sulfate <=> ADP + 3'-Phosphoadenylyl sulfate (R00509, EC 2.7.1.25). Catalysed by adenylylsulfate kinase: cysC (I6J50_17310).
- Hydrogen sulfide => L-Cysteine. O-Acetyl-L-serine + Hydrogen sulfide <=> L-Cysteine + Acetate (R00897, EC 2.5.1.47). Catalysed by cysteine synthase: cysK (I6J50_11665).

Modules complete in this genome:
- Cysteine biosynthesis, serine => cysteine (M00021)
